Metabolic pathways - Gymnogyps californianus (California condor) (part 10 of 13)
KEGG pathway gcl01100
Organism: Gymnogyps californianus (California condor) (Eukaryotes > Animals > Birds > Accipitriformes)
Genes are placed on KEGG's reference pathway by orthology. The organism may not use every step.

[Further reactions]
Thomsen-Friedenreich antigen <=> Sialyl T antigen. CMP-N-acetylneuraminate + Thomsen-Friedenreich antigen <=> CMP + Sialyl T antigen (R05913, EC 2.4.3.4). Catalysed by beta-galactoside alpha-2,3-sialyltransferase (sialyltransferase 4A): ST3GAL1 (127029987); beta-galactoside alpha-2,3-sialyltransferase (sialyltransferase 4B): ST3GAL2 (127021113).
Sialyl T antigen <=> (Gal)1 (GalNAc)1 (Neu5Ac)2 (Ser/Thr)1. CMP-N-acetylneuraminate + Sialyl T antigen <=> CMP + G00027 (R05914, EC 2.4.3.3, 2.4.3.7). Catalysed by N-acetylgalactosaminide alpha-2,6-sialyltransferase (sialyltransferase 7C): ST6GALNAC3 (127019111); N-acetylgalactosaminide alpha-2,6-sialyltransferase (sialyltransferase 7D): ST6GALNAC4 (127023656); alpha-N-acetylgalactosaminide alpha-2,6-sialyltransferase (sialyltransferase 7A): ST6GALNAC1 (127024055); alpha-N-acetylgalactosaminide alpha-2,6-sialyltransferase (sialyltransferase 7B): ST6GALNAC2 (127024073).
(GalNAc)1 (GlcNAc)1 (Ser/Thr)1 <=> (Gal)1 (GalNAc)1 (GlcNAc)1 (Ser/Thr)1. UDP-D-galactose + G00031 <=> UDP + G00032 (R07628, EC 2.4.1.-). Catalysed by beta-1,4-galactosyltransferase 5: B4GALT5.
Biotin <=> Biotinyl-5'-AMP. ATP + Biotin <=> Diphosphate + Biotinyl-5'-AMP (R01074, EC 6.3.4.10, 6.3.4.11, 6.3.4.15, 6.3.4.9). Catalysed by biotin---protein ligase: HLCS (127024079).
Biotinyl-5'-AMP <=> Holo-[carboxylase]. Biotinyl-5'-AMP + Apo-[carboxylase] <=> AMP + Holo-[carboxylase] (R05145, EC 6.3.4.10, 6.3.4.11, 6.3.4.15, 6.3.4.9). Catalysed by biotin---protein ligase: HLCS.
HCO3- <=> CO2. HCO3- + H+ <=> CO2 + H2O (R10092, EC 4.2.1.1). Catalysed by carbonic anhydrase: 127012904, 127013223, CA8 (127013328), CA12 (127020624), CA5A (127020938), CA7 (127021036), 127023090, CA6 (127024916), CA14 (127026928), 127029910; carbonic anhydrase 2: CA2 (127029939); carbonic anhydrase 4: CA4 (127024609).
Starch <=> alpha-D-Glucose. Starch + H2O <=> D-Glucose + Starch (R01790, EC 3.2.1.3). Catalysed by maltase-glucoamylase: SI, 127028050.
Starch <=> Dextrin. Starch <=> Dextrin + Maltose (R02112, EC 3.2.1.1). Catalysed by alpha-amylase: 127019207, 127019208.
Maltodextrin <=> Maltose. Maltodextrin + H2O <=> Maltose (R11262, EC 3.2.1.1). Catalysed by alpha-amylase: 127019207, 127019208.
Maltose <=> D-Glucose. Maltose + H2O <=> 2 D-Glucose (R00028, EC 3.2.1.20). Catalysed by maltase-glucoamylase: SI, 127028050; lysosomal alpha-glucosidase: 127022380, GAA; neutral alpha-glucosidase C: GANC.
S-Adenosyl-L-homocysteine <=> S-Adenosyl-L-methionine. S-Adenosyl-L-methionine + Glycine <=> S-Adenosyl-L-homocysteine + Sarcosine (R00367, EC 2.1.1.20). Catalysed by glycine N-methyltransferase: GNMT (127014806).
6-Pyruvoyltetrahydropterin <=> 6-Lactoyl-5,6,7,8-tetrahydropterin. 6-Lactoyl-5,6,7,8-tetrahydropterin + NADP+ <=> 6-Pyruvoyltetrahydropterin + NADPH + H+ (R04285, EC 1.1.1.184, 1.1.1.21). Catalysed by aldehyde reductase: 127029689, 127029690, 127029691, 127029692, 127029694; carbonyl reductase 1: CBR1 (127020846).
6-Lactoyl-5,6,7,8-tetrahydropterin <=> Tetrahydrobiopterin. Tetrahydrobiopterin + NADP+ <=> 6-Lactoyl-5,6,7,8-tetrahydropterin + NADPH + H+ (R01813, EC 1.1.1.153). Catalysed by sepiapterin reductase: SPR.
Tetrahydrobiopterin <=> Dihydrobiopterin. Dihydrobiopterin + NADH + H+ <=> Tetrahydrobiopterin + NAD+ (R01793, EC 1.5.1.34). Catalysed by dihydropteridine reductase: QDPR (127015733).
7,8-Dihydrobiopterin <=> Sepiapterin. 7,8-Dihydrobiopterin + NADP+ <=> Sepiapterin + NADPH + H+ (R02975, EC 1.1.1.153, 1.1.1.184). Catalysed by sepiapterin reductase: SPR; carbonyl reductase 1: CBR1.
Tetrahydrobiopterin <=> Dihydrobiopterin. Dihydrobiopterin + NADPH + H+ <=> Tetrahydrobiopterin + NADP+ (R01794, EC 1.5.1.34). Catalysed by dihydropteridine reductase: QDPR.
Tetrahydrobiopterin <=> 4a-Hydroxytetrahydrobiopterin. L-Phenylalanine + Tetrahydrobiopterin + Oxygen <=> L-Tyrosine + 4a-Hydroxytetrahydrobiopterin (R07211, EC 1.14.16.1). Catalysed by phenylalanine-4-hydroxylase: PAH.
4a-Hydroxytetrahydrobiopterin <=> Dihydrobiopterin. 4a-Hydroxytetrahydrobiopterin <=> Dihydrobiopterin + H2O (R04734, EC 4.2.1.96). Catalysed by 4a-hydroxytetrahydrobiopterin dehydratase: PCBD1 (127017890), PCBD2 (127021918).
Tetrahydrobiopterin <=> 4a-Hydroxytetrahydrobiopterin. L-Tyrosine + Tetrahydrobiopterin + Oxygen <=> 3,4-Dihydroxy-L-phenylalanine + 4a-Hydroxytetrahydrobiopterin (R07212, EC 1.14.16.2). Catalysed by tyrosine 3-monooxygenase: TH, 127018134.
Tetrahydrobiopterin <=> 4a-Hydroxytetrahydrobiopterin. L-Tryptophan + Tetrahydrobiopterin + Oxygen <=> 5-Hydroxy-L-tryptophan + 4a-Hydroxytetrahydrobiopterin (R07213, EC 1.14.16.4). Catalysed by tryptophan 5-monooxygenase: TPH1, TPH2.
Tetrahydrobiopterin <=> 6-(1'-Hydroxy-2'-oxopropyl)-tetrahydropterin. Tetrahydrobiopterin + NADP+ <=> 6-(1'-Hydroxy-2'-oxopropyl)-tetrahydropterin + NADPH + H+ (R11764, EC 1.1.1.21). Catalysed by aldehyde reductase: 127029689, 127029690, 127029691, 127029692, 127029694.
6-(1'-Hydroxy-2'-oxopropyl)-tetrahydropterin <=> 6-Pyruvoyltetrahydropterin. 6-(1'-Hydroxy-2'-oxopropyl)-tetrahydropterin + NADP+ <=> 6-Pyruvoyltetrahydropterin + NADPH + H+ (R11763, EC 1.1.1.153). Catalysed by sepiapterin reductase: SPR.
Tetrahydrobiopterin <=> 7,8-Dihydrobiopterin. Tetrahydrobiopterin + NADP+ <=> 7,8-Dihydrobiopterin + NADPH + H+ (R11765, EC 1.5.1.3). Catalysed by dihydrofolate reductase: DHFR.
Naringenin <=> Naringenin 7-O-beta-D-glucoside. Naringenin 7-O-beta-D-glucoside + H2O <=> Naringenin + beta-D-Glucose (R13081, EC 3.2.1.21). Catalysed by beta-glucosidase: 127024969.
Tyramine <=> 4-Hydroxyphenylacetaldehyde. Tyramine + H2O + Oxygen <=> 4-Hydroxyphenylacetaldehyde + Ammonia + Hydrogen peroxide (R02382, EC 1.4.3.21, 1.4.3.4). Catalysed by monoamine oxidase: 127012819, 127013123; primary-amine oxidase: 127026437, 127026461, 127026781.
Very-long-chain acyl-CoA <=> Very-long-chain trans-2,3-dehydroacyl-CoA. Very-long-chain acyl-CoA + NADP+ <=> Very-long-chain trans-2,3-dehydroacyl-CoA + NADPH + H+ (R10828, EC 1.3.1.93). Catalysed by very-long-chain enoyl-CoA reductase: TECR (127019187).
1,3-Diaminopropane <=> 3-Aminopropanal. 1,3-Diaminopropane + Oxygen + H2O <=> 3-Aminopropanal + Ammonia + Hydrogen peroxide (R03139, EC 1.4.3.21). Catalysed by primary-amine oxidase: 127026437, 127026461, 127026781.
(S)-4-Hydroxymandelonitrile <=> Dhurrin. Dhurrin + H2O <=> (S)-4-Hydroxymandelonitrile + beta-D-Glucose (R10035, EC 3.2.1.21). Catalysed by beta-glucosidase: 127024969.
Sphinganine <=> Sphinganine 1-phosphate. ATP + Sphinganine <=> ADP + Sphinganine 1-phosphate (R02976, EC 2.7.1.91). Catalysed by sphingosine kinase: SPHK1.
Sphinganine 1-phosphate <=> Ethanolamine phosphate. Sphinganine 1-phosphate <=> Ethanolamine phosphate + Hexadecanal (R02464, EC 4.1.2.27). Catalysed by sphinganine-1-phosphate aldolase: SGPL1.
Ethanolamine phosphate <=> Acetaldehyde. Ethanolamine phosphate + H2O <=> Acetaldehyde + Ammonia + Orthophosphate (R00748, EC 4.2.3.2). Catalysed by ethanolamine-phosphate phospho-lyase: ETNPPL (127015604).
Sphinganine <=> Dihydroceramide. Dihydroceramide + H2O <=> Fatty acid + Sphinganine (R06518, EC 3.5.1.23). Catalysed by dihydroceramidase: ACER3 (127013149); acid ceramidase: ASAH1; neutral ceramidase: 127017934.
Sphinganine <=> Sphinganine 1-phosphate. Sphinganine 1-phosphate + H2O <=> Sphinganine + Orthophosphate (R06520, EC 3.1.3.4). Catalysed by phospholipid phosphatase: PLPP3, PLPP2, PLPP1, 127027901; sphingosine-1-phosphate phosphatase 1: SGPP1 (127016944); sphingosine-1-phosphate phosphotase 2: SGPP2 (127020136).
Phytosphingosine <=> Phytoceramide. Phytoceramide + H2O <=> Fatty acid + Phytosphingosine (R06528, EC 3.5.1.23). Catalysed by acid ceramidase: ASAH1; neutral ceramidase: 127017934.
N-Acylsphingosine <=> Ceramide 1-phosphate. ATP + N-Acylsphingosine <=> ADP + Ceramide 1-phosphate (R01495, EC 2.7.1.138). Catalysed by ceramide kinase: CERK (127018563).
N-Acylsphingosine <=> Sphingosine. Acyl-CoA + Sphingosine <=> CoA + N-Acylsphingosine (R01496, EC 2.3.1.291, 2.3.1.297, 2.3.1.298, 2.3.1.299). Catalysed by sphingoid base N-stearoyltransferase: CERS1; sphingoid base N-palmitoyltransferase: CERS6, CERS5; very-long-chain ceramide synthase: 127025719, 127025720, CERS2; very-long-chain ceramide synthase / ultra-long-chain ceramide synthase: CERS3.
Sphingosine <=> Psychosine. UDP-alpha-D-galactose + Sphingosine <=> UDP + Psychosine (R01928, EC 2.4.1.47). Catalysed by ceramide galactosyltransferase: UGT8, 127017771.
Sphingosine <=> Sphingosine 1-phosphate. Sphingosine 1-phosphate + H2O <=> Sphingosine + Orthophosphate (R06521, EC 3.1.3.4). Catalysed by phospholipid phosphatase: PLPP3, PLPP2, PLPP1, 127027901; sphingosine-1-phosphate phosphatase 1: SGPP1; sphingosine-1-phosphate phosphotase 2: SGPP2.
Sphingosine <=> Psychosine. Psychosine + H2O <=> D-Galactose + Sphingosine (R13179, EC 3.2.1.46). Catalysed by galactosylceramidase: GALC (127016657).
N-Acylsphingosine <=> Glucosylceramide. Glucosylceramide + H2O <=> D-Glucose + N-Acylsphingosine (R01498, EC 3.2.1.45). Catalysed by glucosylceramidase: 127026885, GBA1 (127026958).
N-Acylsphingosine <=> Sphingomyelin. Sphingomyelin + H2O <=> N-Acylsphingosine + Choline phosphate (R02541, EC 3.1.4.12). Catalysed by sphingomyelin phosphodiesterase 2: SMPD2 (127026249); sphingomyelin phosphodiesterase 3: SMPD3 (127021121); sphingomyelin phosphodiesterase 4: SMPD4 (127022886); ectonucleotide pyrophosphatase/phosphodiesterase family member 7: ENPP7 (127024168).
N-Acylsphingosine <=> Galactosylceramide. Galactosylceramide + H2O <=> D-Galactose + N-Acylsphingosine (R03617, EC 3.2.1.46). Catalysed by galactosylceramidase: GALC.
Galactosylceramide <=> GM4. Galactosylceramide + N-Acetylneuraminate <=> GM4 + H2O (R04018, EC 3.2.1.18). Catalysed by sialidase-2/3/4: NEU4 (127020299), NEU2 (127020385), NEU3 (127021782).
Galactosylceramide <=> Sulfatide. Sulfatide + H2O <=> Galactosylceramide + Sulfate (R04856, EC 3.1.6.8). Catalysed by arylsulfatase A: ARSA (127013080), 127023498.
N-Acylsphingosine <=> Ceramide 1-phosphate. Ceramide 1-phosphate + H2O <=> N-Acylsphingosine + Orthophosphate (R06522, EC 3.1.3.4). Catalysed by phospholipid phosphatase: PLPP3, PLPP2, PLPP1, 127027901; sphingosine-1-phosphate phosphatase 1: SGPP1; sphingosine-1-phosphate phosphotase 2: SGPP2.
N-Acylsphingosine <=> Sphingomyelin. N-Acylsphingosine + Phosphatidylcholine <=> Sphingomyelin + 1,2-Diacyl-sn-glycerol (R08969, EC 2.7.8.27). Catalysed by sphingomyelin synthase / ceramide phosphoethanolamine synthase / phosphatidylethanolamine phospholipase C: SGMS2 (127015864), SGMS1 (127017619).
S-(Hydroxymethyl)glutathione <=> S-Formylglutathione. S-(Hydroxymethyl)glutathione + NAD+ <=> S-Formylglutathione + NADH + H+ (R06983, EC 1.1.1.284). Catalysed by S-(hydroxymethyl)glutathione dehydrogenase / alcohol dehydrogenase: 127015412.
S-Formylglutathione <=> Formate. S-Formylglutathione + H2O <=> Formate + Glutathione (R00527, EC 3.1.2.12). Catalysed by S-formylglutathione hydrolase: ESD (127019911).
(GalNAc)2 (GlcA)1 (S)2 <=> DWA-2. G12336 + H2O <=> DWA-2 + N-Acetylgalactosamine 4-sulfate (R07825, EC 3.2.1.35). Catalysed by hyaluronoglucosaminidase: HYAL4, HYAL2, HYAL1, 127021527, 127027114, SPAM1.
Molybdoenzyme molybdenum cofactor <=> Thio-molybdenum cofactor. Molybdoenzyme molybdenum cofactor + L-Cysteine + Reduced acceptor + H+ <=> Thio-molybdenum cofactor + L-Alanine + H2O + Acceptor (R11583, EC 2.8.1.9). Catalysed by molybdenum cofactor sulfurtransferase: MOCOS (127013747).
Dopamine <=> 3,4-Dihydroxyphenylacetaldehyde. Dopamine + H2O + Oxygen <=> 3,4-Dihydroxyphenylacetaldehyde + Ammonia + Hydrogen peroxide (R04300, EC 1.4.3.21, 1.4.3.4). Catalysed by monoamine oxidase: 127012819, 127013123; primary-amine oxidase: 127026437, 127026461, 127026781.
Dopamine <=> 3-Methoxytyramine. S-Adenosyl-L-methionine + Dopamine <=> S-Adenosyl-L-homocysteine + 3-Methoxytyramine (R04301, EC 2.1.1.6). Catalysed by catechol O-methyltransferase: COMT (127022753).
3-Methoxytyramine <=> 3-Methoxy-4-hydroxyphenylacetaldehyde. 3-Methoxytyramine + H2O + Oxygen <=> 3-Methoxy-4-hydroxyphenylacetaldehyde + Hydrogen peroxide + Ammonia (R04890, EC 1.4.3.4). Catalysed by monoamine oxidase: 127012819, 127013123.
3-Methoxy-4-hydroxyphenylacetaldehyde <=> Homovanillate. 3-Methoxy-4-hydroxyphenylacetaldehyde + NAD+ + H2O <=> Homovanillate + NADH + H+ (R04888, EC 1.2.1.5). Catalysed by aldehyde dehydrogenase (NAD(P)+): ALDH3B1.
Homovanillate <=> 3,4-Dihydroxyphenylacetate. S-Adenosyl-L-methionine + 3,4-Dihydroxyphenylacetate <=> S-Adenosyl-L-homocysteine + Homovanillate (R03304, EC 2.1.1.6). Catalysed by catechol O-methyltransferase: COMT.
3-Methoxy-4-hydroxyphenylacetaldehyde <=> Homovanillate. 3-Methoxy-4-hydroxyphenylacetaldehyde + NADP+ + H2O <=> Homovanillate + NADPH + H+ (R04889, EC 1.2.1.5). Catalysed by aldehyde dehydrogenase (NAD(P)+): ALDH3B1.
gamma-L-Glutamyl-L-cysteine <=> 5-Oxoproline + L-Cysteine (R02743, EC 4.3.2.9). Catalysed by gamma-glutamylcyclotransferase: GGCT (127012684).
Propanoate <=> Propanoyl-CoA. ATP + Propanoate + CoA <=> AMP + Diphosphate + Propanoyl-CoA (R00925, EC 6.2.1.1, 6.2.1.17). Catalysed by acetyl-CoA synthetase: ACSS1, 127016873, ACSS2; propionyl-CoA synthetase: ACSS3 (127018348).
D-Tagatose 6-phosphate <=> D-Tagatose 1,6-bisphosphate. D-Tagatose 6-phosphate + ATP <=> D-Tagatose 1,6-bisphosphate + ADP (R03236, EC 2.7.1.11). Catalysed by 6-phosphofructokinase 1: PFKP, PFKL.
D-Tagatose 6-phosphate <=> D-Tagatose 1,6-bisphosphate. CTP + D-Tagatose 6-phosphate <=> CDP + D-Tagatose 1,6-bisphosphate (R03237, EC 2.7.1.11). Catalysed by 6-phosphofructokinase 1: PFKP, PFKL.
D-Tagatose 6-phosphate <=> D-Tagatose 1,6-bisphosphate. UTP + D-Tagatose 6-phosphate <=> UDP + D-Tagatose 1,6-bisphosphate (R03238, EC 2.7.1.11). Catalysed by 6-phosphofructokinase 1: PFKP, PFKL.
D-Tagatose 6-phosphate <=> D-Tagatose 1,6-bisphosphate. ITP + D-Tagatose 6-phosphate <=> IDP + D-Tagatose 1,6-bisphosphate (R03239, EC 2.7.1.11). Catalysed by 6-phosphofructokinase 1: PFKP, PFKL.
D-myo-Inositol 1,4,5-trisphosphate <=> 1D-myo-Inositol 1,4-bisphosphate. D-myo-Inositol 1,4,5-trisphosphate + H2O <=> 1D-myo-Inositol 1,4-bisphosphate + Orthophosphate (R03394, EC 3.1.3.56). Catalysed by inositol polyphosphate 5-phosphatase INPP5A: INPP5A; inositol polyphosphate 5-phosphatase INPP5J/K: INPP5K, INPP5J.
1D-myo-Inositol 1,4-bisphosphate <=> myo-Inositol 4-phosphate. 1D-myo-Inositol 1,4-bisphosphate + H2O <=> myo-Inositol 4-phosphate + Orthophosphate (R03393, EC 3.1.3.57). Catalysed by inositol polyphosphate 1-phosphatase: INPP1.
myo-Inositol 4-phosphate <=> myo-Inositol. myo-Inositol 4-phosphate + H2O <=> myo-Inositol + Orthophosphate (R01186, EC 3.1.3.25). Catalysed by myo-inositol-1(or 4)-monophosphatase: IMPA1, IMPA2.
D-myo-Inositol 1,4,5-trisphosphate <=> 1D-myo-Inositol 1,3,4,5-tetrakisphosphate. 1D-myo-Inositol 1,3,4,5-tetrakisphosphate + H2O <=> D-myo-Inositol 1,4,5-trisphosphate + Orthophosphate (R03434, EC 3.1.3.62). Catalysed by multiple inositol-polyphosphate phosphatase / 2,3-bisphosphoglycerate 3-phosphatase: MINPP1.
1D-myo-Inositol 1,3,4,5-tetrakisphosphate <=> 1D-myo-Inositol 1,3,4-trisphosphate. ATP + 1D-myo-Inositol 1,3,4-trisphosphate <=> ADP + 1D-myo-Inositol 1,3,4,5-tetrakisphosphate (R03428, EC 2.7.1.159). Catalysed by inositol-1,3,4-trisphosphate 5/6-kinase / inositol-tetrakisphosphate 1-kinase: ITPK1.
D-myo-Inositol 1,4,5-trisphosphate <=> 1D-myo-Inositol 1,4,5,6-tetrakisphosphate. ATP + D-myo-Inositol 1,4,5-trisphosphate <=> ADP + 1D-myo-Inositol 1,4,5,6-tetrakisphosphate (R05800, EC 2.7.1.151). Catalysed by inositol-polyphosphate multikinase: IPMK.
1D-myo-Inositol 1,4,5,6-tetrakisphosphate <=> 1D-myo-Inositol 1,3,4,5,6-pentakisphosphate. ATP + 1D-myo-Inositol 1,4,5,6-tetrakisphosphate <=> ADP + 1D-myo-Inositol 1,3,4,5,6-pentakisphosphate (R05801, EC 2.7.1.151). Catalysed by inositol-polyphosphate multikinase: IPMK.
4-Aminobutyraldehyde <=> 4-Aminobutanoate. 4-Aminobutyraldehyde + NADP+ + H2O <=> 4-Aminobutanoate + NADPH + H+ (R01986, EC 1.2.1.3). Catalysed by aldehyde dehydrogenase (NAD+): ALDH2, 127024301, 127024302; aldehyde dehydrogenase family 9 member A1: ALDH9A1; aldehyde dehydrogenase family 7 member A1: ALDH7A1.
4-Aminobutyraldehyde <=> 4-Aminobutanoate. 4-Aminobutyraldehyde + NAD+ + H2O <=> 4-Aminobutanoate + NADH + H+ (R02549, EC 1.2.1.3). Catalysed by aldehyde dehydrogenase (NAD+): ALDH2, 127024301, 127024302; aldehyde dehydrogenase family 9 member A1: ALDH9A1; aldehyde dehydrogenase family 7 member A1: ALDH7A1.
N-Methylputrescine <=> 1-Methylpyrrolinium. N-Methylputrescine + Oxygen + H+ <=> 1-Methylpyrrolinium + Hydrogen peroxide + Ammonia (R04027, EC 1.4.3.21). Catalysed by primary-amine oxidase: 127026437, 127026461, 127026781.
Putrescine <=> N-Acetylputrescine. Acetyl-CoA + Putrescine <=> CoA + N-Acetylputrescine (R01154, EC 2.3.1.57). Catalysed by diamine N-acetyltransferase: SAT1 (127015563).
Spermidine <=> Spermine. S-Adenosylmethioninamine + Spermidine <=> 5'-Methylthioadenosine + Spermine (R02869, EC 2.5.1.22). Catalysed by spermine synthase: SMS (127020292).
5-Hydroxy-L-tryptophan <=> 5-Hydroxy-N-formylkynurenine. 5-Hydroxy-L-tryptophan + Oxygen <=> 5-Hydroxy-N-formylkynurenine (R02702, EC 1.13.11.52). Catalysed by indoleamine 2,3-dioxygenase: 127025238.
L-Noradrenaline <=> 3,4-Dihydroxymandelaldehyde. L-Noradrenaline + H2O + Oxygen <=> 3,4-Dihydroxymandelaldehyde + Ammonia + Hydrogen peroxide (R02532, EC 1.4.3.4). Catalysed by monoamine oxidase: 127012819, 127013123.
3,4-Dihydroxymandelaldehyde <=> L-Adrenaline. L-Adrenaline + H2O + Oxygen <=> 3,4-Dihydroxymandelaldehyde + Methylamine + Hydrogen peroxide (R02919, EC 1.4.3.4). Catalysed by monoamine oxidase: 127012819, 127013123.
L-Adrenaline <=> L-Metanephrine. S-Adenosyl-L-methionine + L-Adrenaline <=> S-Adenosyl-L-homocysteine + L-Metanephrine (R02920, EC 2.1.1.6). Catalysed by catechol O-methyltransferase: COMT.
L-Metanephrine <=> 3-Methoxy-4-hydroxyphenylglycolaldehyde. L-Metanephrine + H2O + Oxygen <=> 3-Methoxy-4-hydroxyphenylglycolaldehyde + Hydrogen peroxide + Methylamine (R04894, EC 1.4.3.4). Catalysed by monoamine oxidase: 127012819, 127013123.
3-Methoxy-4-hydroxyphenylglycolaldehyde <=> 3-Methoxy-4-hydroxymandelate. 3-Methoxy-4-hydroxyphenylglycolaldehyde + NAD+ + H2O <=> 3-Methoxy-4-hydroxymandelate + NADH + H+ (R04891, EC 1.2.1.5). Catalysed by aldehyde dehydrogenase (NAD(P)+): ALDH3B1.
3-Methoxy-4-hydroxyphenylglycolaldehyde <=> 3-Methoxy-4-hydroxymandelate. 3-Methoxy-4-hydroxyphenylglycolaldehyde + NADP+ + H2O <=> 3-Methoxy-4-hydroxymandelate + NADPH + H+ (R04892, EC 1.2.1.5). Catalysed by aldehyde dehydrogenase (NAD(P)+): ALDH3B1.
3,4-Dihydroxymandelaldehyde <=> 3,4-Dihydroxyphenylethyleneglycol. 3,4-Dihydroxyphenylethyleneglycol + NAD+ <=> 3,4-Dihydroxymandelaldehyde + NADH + H+ (R04880, EC 1.1.1.1). Catalysed by S-(hydroxymethyl)glutathione dehydrogenase / alcohol dehydrogenase: 127015412; alcohol dehydrogenase 1/7: 127015574, 127015594.
3,4-Dihydroxyphenylethyleneglycol <=> 3-Methoxy-4-hydroxyphenylethyleneglycol. S-Adenosyl-L-methionine + 3,4-Dihydroxyphenylethyleneglycol <=> S-Adenosyl-L-homocysteine + 3-Methoxy-4-hydroxyphenylethyleneglycol (R04881, EC 2.1.1.6). Catalysed by catechol O-methyltransferase: COMT.
3,4-Dihydroxymandelaldehyde <=> 3,4-Dihydroxymandelate. 3,4-Dihydroxymandelaldehyde + NAD+ + H2O <=> 3,4-Dihydroxymandelate + NADH + H+ (R04882, EC 1.2.1.5). Catalysed by aldehyde dehydrogenase (NAD(P)+): ALDH3B1.
3,4-Dihydroxymandelate <=> 3-Methoxy-4-hydroxymandelate. S-Adenosyl-L-methionine + 3,4-Dihydroxymandelate <=> S-Adenosyl-L-homocysteine + 3-Methoxy-4-hydroxymandelate (R04887, EC 2.1.1.6). Catalysed by catechol O-methyltransferase: COMT.
3,4-Dihydroxymandelaldehyde <=> 3,4-Dihydroxymandelate. 3,4-Dihydroxymandelaldehyde + NADP+ + H2O <=> 3,4-Dihydroxymandelate + NADPH + H+ (R04883, EC 1.2.1.5). Catalysed by aldehyde dehydrogenase (NAD(P)+): ALDH3B1.
L-Noradrenaline <=> L-Normetanephrine. S-Adenosyl-L-methionine + L-Noradrenaline <=> S-Adenosyl-L-homocysteine + L-Normetanephrine (R02534, EC 2.1.1.6). Catalysed by catechol O-methyltransferase: COMT.
L-Normetanephrine <=> 3-Methoxy-4-hydroxyphenylglycolaldehyde. L-Normetanephrine + H2O + Oxygen <=> 3-Methoxy-4-hydroxyphenylglycolaldehyde + Ammonia + Hydrogen peroxide (R04893, EC 1.4.3.4). Catalysed by monoamine oxidase: 127012819, 127013123.
L-Glutamate 5-semialdehyde <=> L-Glutamate. L-Glutamate 5-semialdehyde + NAD+ + H2O <=> L-Glutamate + NADH + H+ (R00245, EC 1.2.1.88). Catalysed by 1-pyrroline-5-carboxylate dehydrogenase: ALDH4A1.
3'-Phosphoadenylyl sulfate <=> Adenylyl sulfate. 3'-Phosphoadenylyl sulfate + H2O <=> Adenylyl sulfate + Orthophosphate (R00508, EC 3.1.3.7). Catalysed by 3'(2'), 5'-bisphosphate nucleotidase: BPNT1 (127014134); Golgi-resident PAP phosphatase: BPNT2 (127013820).
D-Galactose <=> Galactitol. D-Galactose + NADH + H+ <=> Galactitol + NAD+ (R01093, EC 1.1.1.21). Catalysed by aldehyde reductase: 127029689, 127029690, 127029691, 127029692, 127029694.
D-Galactose <=> Galactitol. D-Galactose + NADPH + H+ <=> Galactitol + NADP+ (R01095, EC 1.1.1.21). Catalysed by aldehyde reductase: 127029689, 127029690, 127029691, 127029692, 127029694.
UDP-alpha-D-galactose <=> Lactose. UDP-alpha-D-galactose + D-Glucose <=> UDP + Lactose (R00503, EC 2.4.1.22). Catalysed by beta-1,4-galactosyltransferase 1: B4GALT1; beta-1,4-galactosyltransferase 2: B4GALT2.
Lactose <=> alpha-D-Glucose + D-Galactose. Lactose + H2O <=> alpha-D-Glucose + D-Galactose (R01678, EC 3.2.1.108, 3.2.1.23). Catalysed by lactase-phlorizin hydrolase: LCT (127018545); beta-galactosidase: GLB1.
Raffinose <=> Sucrose. Raffinose + H2O <=> D-Galactose + Sucrose (R01103, EC 3.2.1.22). Catalysed by alpha-galactosidase: GLA (127019551).
Melibiose <=> D-Glucose. Melibiose + H2O <=> D-Galactose + D-Glucose (R01101, EC 3.2.1.22). Catalysed by alpha-galactosidase: GLA.
D-Gal alpha 1->6D-Gal alpha 1->6D-Glucose <=> D-Galactose. D-Gal alpha 1->6D-Gal alpha 1->6D-Glucose + H2O <=> D-Galactose + Melibiose (R05549, EC 3.2.1.22). Catalysed by alpha-galactosidase: GLA.
Raffinose <=> Stachyose. Stachyose + H2O <=> Raffinose + D-Galactose (R03634, EC 3.2.1.22). Catalysed by alpha-galactosidase: GLA.
1-Alkyl-2-acylglycerol <=> 1-Alkyl-2-acylglycerophosphoethanolamine. CDP-ethanolamine + 1-Alkyl-2-acylglycerol <=> CMP + 1-Alkyl-2-acylglycerophosphoethanolamine (R06364, EC 2.7.8.1). Catalysed by ethanolaminephosphotransferase: 127013191, SELENOI; choline/ethanolamine phosphotransferase: CEPT1.
sn-Glycerol 3-phosphate <=> Glycerone phosphate. sn-Glycerol 3-phosphate + NAD+ <=> Glycerone phosphate + NADH + H+ (R00842, EC 1.1.1.8). Catalysed by glycerol-3-phosphate dehydrogenase (NAD+): GPD1L (127012947), 127018383, GPD1 (127028396).
sn-Glycerol 3-phosphate <=> Glycerol. ATP + Glycerol <=> ADP + sn-Glycerol 3-phosphate (R00847, EC 2.7.1.30). Catalysed by glycerol kinase: GK (127029337).
sn-Glycerol 3-phosphate <=> Glycerone phosphate. sn-Glycerol 3-phosphate + FAD <=> Glycerone phosphate + FADH2 (R00848, EC 1.1.5.3). Catalysed by glycerol-3-phosphate dehydrogenase: GPD2 (127018145).
Acylglycerone phosphate <=> O-Alkylglycerone phosphate. Acylglycerone phosphate + Long-chain alcohol <=> O-Alkylglycerone phosphate + Long-chain acid anion (R04311, EC 2.5.1.26). Catalysed by alkyldihydroxyacetonephosphate synthase: AGPS (127018230).
1-Alkyl-2-acetyl-sn-glycerol <=> 2-Acetyl-1-alkyl-sn-glycero-3-phosphocholine. CDP-choline + 1-Alkyl-2-acetyl-sn-glycerol <=> CMP + 2-Acetyl-1-alkyl-sn-glycero-3-phosphocholine (R04321, EC 2.7.8.2). Catalysed by diacylglycerol cholinephosphotransferase: CHPT1; choline/ethanolamine phosphotransferase: CEPT1.
2-Acetyl-1-alkyl-sn-glycero-3-phosphocholine <=> 1-Organyl-2-lyso-sn-glycero-3-phosphocholine. Acetyl-CoA + 1-Organyl-2-lyso-sn-glycero-3-phosphocholine <=> CoA + 2-Acetyl-1-alkyl-sn-glycero-3-phosphocholine (R03437, EC 2.3.1.67). Catalysed by lysophosphatidylcholine acyltransferase / lyso-PAF acetyltransferase: LPCAT1 (127012826), LPCAT2 (127021197).
1-Organyl-2-lyso-sn-glycero-3-phosphocholine <=> 1-Radyl-2-acyl-sn-glycero-3-phosphocholine. Acyl-CoA + 1-Organyl-2-lyso-sn-glycero-3-phosphocholine <=> CoA + 1-Radyl-2-acyl-sn-glycero-3-phosphocholine (R03438, EC 2.3.1.23). Catalysed by lysophosphatidylcholine acyltransferase / lyso-PAF acetyltransferase: LPCAT1, LPCAT2.
1-Organyl-2-lyso-sn-glycero-3-phosphocholine <=> 1-Radyl-2-acyl-sn-glycero-3-phosphocholine. 1-Radyl-2-acyl-sn-glycero-3-phosphocholine + H2O <=> 1-Organyl-2-lyso-sn-glycero-3-phosphocholine + Carboxylate (R07387, EC 3.1.1.4). Catalysed by secretory phospholipase A2: PLA2G12A, PLA2G12B, PLA2G10, PLA2G1B, PROCA1, 127024834, 127024878, 127024886, PLA2G3, 127029319; phospholipase B1, membrane-associated: PLB1; cytosolic phospholipase A2: 127016363, 127016364, 127016365, 127016377, 127016518, PLA2G4F, 127017412, PLA2G4A; calcium-independent phospholipase A2: PLA2G6.
2-Acetyl-1-alkyl-sn-glycero-3-phosphocholine <=> 1-Organyl-2-lyso-sn-glycero-3-phosphocholine. 2-Acetyl-1-alkyl-sn-glycero-3-phosphocholine + H2O <=> 1-Organyl-2-lyso-sn-glycero-3-phosphocholine + Acetate (R04452, EC 3.1.1.47). Catalysed by platelet-activating factor acetylhydrolase: PLA2G7 (127014401), PAFAH2 (127025144); platelet-activating factor acetylhydrolase IB subunit alpha: PAFAH1B1 (127024274); platelet-activating factor acetylhydrolase IB subunit beta/gamma: PAFAH1B2 (127025740).
1,2-Diacyl-sn-glycerol <=> Phosphatidate. ATP + 1,2-Diacyl-sn-glycerol <=> ADP + Phosphatidate (R02240, EC 2.7.1.107). Catalysed by diacylglycerol kinase (ATP): DGKB (127013198), DGKH (127015391), DGKZ (127016840), 127019565, 127019924, DGKD (127019927), DGKE (127024090), DGKQ (127027234), DGKI (127029543).
N-Acetyl-D-glucosamine 6-phosphate <=> D-Glucosamine 6-phosphate. N-Acetyl-D-glucosamine 6-phosphate + H2O <=> D-Glucosamine 6-phosphate + Acetate (R02059, EC 3.5.1.25). Catalysed by N-acetylglucosamine-6-phosphate deacetylase: AMDHD2 (127022640).
cis-4-Hydroxy-D-proline <=> 1-Pyrroline-4-hydroxy-2-carboxylate. cis-4-Hydroxy-D-proline + Oxygen <=> 1-Pyrroline-4-hydroxy-2-carboxylate + Hydrogen peroxide (R04221, EC 1.4.3.3). Catalysed by D-amino-acid oxidase: DAO.
3-(Methylthio)propanoate <=> 1,2-Dihydroxy-5-(methylthio)pent-1-en-3-one. 1,2-Dihydroxy-5-(methylthio)pent-1-en-3-one + Oxygen <=> 3-(Methylthio)propanoate + Formate + CO (R07363, EC 1.13.11.53). Catalysed by 1,2-dihydroxy-3-keto-5-methylthiopentene dioxygenase: ADI1.
Ethylene oxide <=> Ethylene glycol. Ethylene oxide + H2O <=> Ethylene glycol (R05842, EC 3.3.2.10). Catalysed by soluble epoxide hydrolase / lipid-phosphate phosphatase: EPHX2 (127014502).
Phytic acid <=> 1-Diphosinositol pentakisphosphate. ATP + Phytic acid <=> ADP + 1-Diphosinositol pentakisphosphate (R05799, EC 2.7.4.24). Catalysed by inositol-hexakisphosphate/diphosphoinositol-pentakisphosphate 1-kinase: PPIP5K1 (127020462), PPIP5K2 (127027430).
1-Diphosinositol pentakisphosphate <=> 1D-myo-Inositol 1,5-bis(diphosphate) 2,3,4,6-tetrakisphosphate. ATP + 1-Diphosinositol pentakisphosphate <=> ADP + 1D-myo-Inositol 1,5-bis(diphosphate) 2,3,4,6-tetrakisphosphate (R10548, EC 2.7.4.21). Catalysed by inositol-hexakisphosphate 5-kinase: IP6K2 (127021520), IP6K1 (127021546), IP6K3 (127026295).
Phytic acid <=> 5-PP-InsP5. ATP + Phytic acid <=> ADP + 5-PP-InsP5 (R09087, EC 2.7.4.21). Catalysed by inositol-hexakisphosphate 5-kinase: IP6K2, IP6K1, IP6K3.
5-PP-InsP5 <=> 1D-myo-Inositol 1,5-bis(diphosphate) 2,3,4,6-tetrakisphosphate. ATP + 5-PP-InsP5 <=> ADP + 1D-myo-Inositol 1,5-bis(diphosphate) 2,3,4,6-tetrakisphosphate (R08964, EC 2.7.4.24). Catalysed by inositol-hexakisphosphate/diphosphoinositol-pentakisphosphate 1-kinase: PPIP5K1, PPIP5K2.
Calcidiol <=> Secalciferol. Calcidiol + 2 Reduced adrenal ferredoxin + 2 H+ + Oxygen <=> Secalciferol + 2 Oxidized adrenal ferredoxin + H2O (R09516, EC 1.14.15.16). Catalysed by vitamin D3 24-hydroxylase: 127023359.
Calcitriol <=> Calcitetrol. Calcitriol + 2 Reduced adrenal ferredoxin + 2 H+ + Oxygen <=> Calcitetrol + 2 Oxidized adrenal ferredoxin + H2O (R09515, EC 1.14.15.16). Catalysed by vitamin D3 24-hydroxylase: 127023359.
